GCA_013304445.1 (dienerlab/2026_strain_course): L-cysteine biosynthesis VII (from S-sulfo-L-cysteine)
Organism: an organism or community that the file does not name
5 reactions and 2 genes.

1. acetyl-CoA:L-serine O-acetyltransferase (rxn00423_c0), EC 2.3.1.30
   Acetyl-CoA + L-Serine → CoA + O-Acetyl-L-serine  (cytosol)
   Genes: JAAITA010000001_1_209

2. O3-Acetyl-L-serine acetate-lyase (adding hydrogen sulfide) (rxn02246_c0), EC 2.5.1.47
   O-Acetyl-L-serine + H2S2O3 ⇌ H+ + Acetate + S-sulfocysteine  (cytosol)
   Genes: JAAITA010000010_1_82

3. Glutathione:protein-disulfide oxidoreductase (rxn06256_c0), EC 1.8.4.2
   2 GSH + Insulin ⇌ Oxidized glutathione + Insulin dithiol  (cytosol)

4. Glutathione:protein-disulfide oxidoreductase (rxn06527_c0), EC 1.8.4.2
   Oxidized glutathione + Protein dithiol ⇌ 2 GSH + Protein disulfide  (cytosol)

5. glutaredoxin reductase (rxn08670_c0), EC 1.8.4.2
   2 GSH + glutaredoxin (oxidized) ⇌ Oxidized glutathione + glutaredoxin (reduced)  (cytosol)